One carbon pool by folate in Ignavibacterium album (strain DSM 19864 / JCM 16511 / NBRC 101810 / Mat9-16)
Subsystem of Path2Models BMID000000142099, a genome-scale metabolic model of Ignavibacterium album (strain DSM 19864 / JCM 16511 / NBRC 101810 / Mat9-16). It holds 26 reactions and 12 genes.
The model assigns no subsystems; reactions are grouped by the KEGG pathway of their KEGG reaction, so a group may be only a fragment of its pathway. Arrows are two-way because the pipeline did not curate directions.

1. 5,10-Methylenetetrahydrofolate:dUMP C-methyltransferase (MNXR5095_i), EC 2.1.1.45
   (6R)-5,10-methylenetetrahydrofolate + dUMP <=> dTMP + dihydrofolate(2-)  (intracellular)
   Genes: IALB_2115

2. 5,6,7,8-tetrahydrofolate:NAD+ oxidoreductase (MNXR14705_i), EC 1.5.1.3
   H(+) + NADH(2-) + dihydrofolate(2-) <=> (6S)-5,6,7,8-tetrahydrofolate + NAD(+)  (intracellular)
   Genes: IALB_2114

3. dihydrofolate:NAD+ oxidoreductase (MNXR14999_i), EC 1.5.1.3
   H(+) + NADH(2-) + folate <=> dihydrofolate(2-) + NAD(+)  (intracellular)
   Genes: IALB_2114

4. 5,6,7,8-tetrahydrofolate:NADP+ oxidoreductase (MNXR1561_i), EC 1.5.1.3
   H(+) + dihydrofolate(2-) + NADPH <=> NADP(+) + (6S)-5,6,7,8-tetrahydrofolate  (intracellular)
   Genes: IALB_2114

5. dihydrofolate:NADP+ oxidoreductase (MNXR2269_i), EC 1.5.1.3
   H(+) + NADPH + folate <=> dihydrofolate(2-) + NADP(+)  (intracellular)
   Genes: IALB_2114

6. 5-methyltetrahydrofolate:NADP+ oxidoreductase (MNXR3645_i), EC 1.5.1.20, 1.7.99.5
   H(+) + (6R)-5,10-methylenetetrahydrofolate + NADPH <=> 5-methyltetrahydrofolate(2-) + NADP(+)  (intracellular)
   Genes: IALB_0729

7. 5-Methyltetrahydrofolate:L-homocysteine S-methyltransferase (MNXR3495_i), EC 2.1.1.13, 2.1.1.14
   L-methionine zwitterion + (6S)-5,6,7,8-tetrahydrofolate <=> homocysteine zwitterion + 5-methyltetrahydrofolate(2-)  (intracellular)
   Genes: IALB_3192 or IALB_1526

8. 5-methyltetrahydrofolate:NAD+ oxidoreductase (MNXR3644_i), EC 1.5.1.20
   H(+) + NADH(2-) + (6R)-5,10-methylenetetrahydrofolate <=> 5-methyltetrahydrofolate(2-) + NAD(+)  (intracellular)
   Genes: IALB_0729

9. 5-methyltetrahydrofolate:ferredoxin oxidoreductase (MNXR8683_i), EC 1.5.7.1
   2 H(+) + 2 reduced ferredoxin + (6R)-5,10-methylenetetrahydrofolate <=> 2 oxidized ferredoxin + 5-methyltetrahydrofolate(2-)  (intracellular)
   Genes: IALB_0729

10. 5,6,7,8-tetrahydrofolate:NAD+ oxidoreductase (MNXR14706_i), EC 1.5.1.3
   2 H(+) + 2 NADH(2-) + folate <=> (6S)-5,6,7,8-tetrahydrofolate + 2 NAD(+)  (intracellular)
   Genes: IALB_2114

11. 5,10-methylenetetrahydrofolate:NAD+ oxidoreductase (MNXR3643_i), EC 1.5.1.15, 1.5.1.5
   (6R)-5,10-methylenetetrahydrofolate + NAD(+) <=> NADH(2-) + (6R)-5,10-methenyltetrahydrofolate  (intracellular)
   Genes: IALB_1808

12. R04326 (MNXR15637_i), EC 2.1.2.2
   H2O + N(1)-(5-phospho-D-ribosyl)glycinamide(1-) + (6R)-5,10-methenyltetrahydrofolate <=> 2 H(+) + N(2)-formyl-N(1)-(5-phospho-D-ribosyl)glycinamide(2-) + (6S)-5,6,7,8-tetrahydrofolate  (intracellular)
   Genes: IALB_1854

13. 10-Formyltetrahydrofolate:5'-phosphoribosylglycinamide formyltransferase (MNXR2551_i), EC 2.1.2.2
   H(+) + N(2)-formyl-N(1)-(5-phospho-D-ribosyl)glycinamide(2-) + (6S)-5,6,7,8-tetrahydrofolate <=> 10-formyltetrahydrofolate(2-) + N(1)-(5-phospho-D-ribosyl)glycinamide(1-)  (intracellular)
   Genes: IALB_1854 or IALB_1853

14. 10-Formyltetrahydrofolate:5'-phosphoribosyl-5-amino-4-imidazolecarboxamide formyltransferase (MNXR588_i), EC 2.1.2.3
   10-formyltetrahydrofolate(2-) + 5-amino-1-(5-phospho-D-ribosyl)imidazole-4-carboxamide(2-) <=> 5-formamido-1-(5-phospho-D-ribosyl)imidazole-4-carboxamide(2-) + (6S)-5,6,7,8-tetrahydrofolate  (intracellular)
   Genes: IALB_1853 or IALB_1854

15. 5,10-Methylenetetrahydrofolate:glycine hydroxymethyltransferase (MNXR2619_i), EC 2.1.2.1
   (6R)-5,10-methylenetetrahydrofolate + H2O + glycine <=> L-serine + (6S)-5,6,7,8-tetrahydrofolate  (intracellular)
   Genes: IALB_1457 or IALB_0647

16. S-aminomethyldihydrolipoylprotein:(6S)-tetrahydrofolate aminomethyltransferase (ammonia-forming) (MNXR55550_i), EC 2.1.2.10
   NH4(+) + dihydrolipoylprotein + (6R)-5,10-methylenetetrahydrofolate <=> (6S)-5,6,7,8-tetrahydrofolate + S(8)-aminomethyldihydrolipoylprotein  (intracellular)
   Genes: IALB_0647 or IALB_1457

17. 5-Formiminotetrahydrofolate:L-glutamate N-formiminotransferase (MNXR32839_i), EC 2.1.2.5, 4.3.1.4
   L-glutamate + 5-formimidoyltetrahydrofolate(2-) <=> N-formimidoyl-L-glutamate(1-) + (6S)-5,6,7,8-tetrahydrofolate  (intracellular)
   Genes: IALB_1037

18. 5-Formyltetrahydrofolate:L-glutamate N-formiminotransferase (MNXR59457_i), EC 2.1.2.5
   H(+) + N-formyl-L-glutamate(2-) + (6S)-5,6,7,8-tetrahydrofolate <=> L-glutamate + 5-Formyltetrahydrofolate  (intracellular)
   Genes: IALB_1037

19. S-Aminomethyldihydrolipoylprotein:(6S)-tetrahydrofolate aminomethyltransferase (ammonia-forming) (MNXR55428_i), EC 2.1.2.10
   H2O + (6R)-5,10-methenyltetrahydrofolate <=> H(+) + 5-Formyltetrahydrofolate  (intracellular)
   Genes: IALB_0647

20. 10-Formyltetrahydrofolate:L-methionyl-tRNA N-formyltransferase (MNXR55425_i), EC 2.1.2.9
   (6S)-5,6,7,8-tetrahydrofolate + N-formylmethionyl-tRNA(fMet) <=> 10-formyltetrahydrofolate(2-) + Met-tRNA(Met)  (intracellular)
   Genes: IALB_2150

21. 5,10-Methenyltetrahydrofolate 5-hydrolase (decyclizing) (MNXR3641_i), EC 3.5.4.9, 6.3.4.3
   H2O + (6R)-5,10-methenyltetrahydrofolate <=> H(+) + 10-formyltetrahydrofolate(2-)  (intracellular)
   Genes: IALB_1808

22. Formate:tetrahydrofolate ligase (ADP-forming) (MNXR2319_i), EC 3.5.4.9, 6.3.4.3
   ATP + formate + (6S)-5,6,7,8-tetrahydrofolate <=> 10-formyltetrahydrofolate(2-) + ADP + phosphate  (intracellular)
   Genes: IALB_1853 or IALB_1854

23. 5,6,7,8-tetrahydrofolate:NADP+ oxidoreductase (MNXR14707_i), EC 1.5.1.3
   2 H(+) + 2 NADPH + folate <=> 2 NADP(+) + (6S)-5,6,7,8-tetrahydrofolate  (intracellular)
   Genes: IALB_2114

24. 5,10-methylenetetrahydrofolate:NADP+ oxidoreductase (MNXR3642_i), EC 1.5.1.5
   (6R)-5,10-methylenetetrahydrofolate + NADP(+) <=> (6R)-5,10-methenyltetrahydrofolate + NADPH  (intracellular)
   Genes: IALB_1808

25. 5-Formiminotetrahydrofolate ammonia-lyase (cyclizing) (MNXR2315_i), EC 4.3.1.4
   2 H(+) + 5-formimidoyltetrahydrofolate(2-) <=> NH4(+) + (6R)-5,10-methenyltetrahydrofolate  (intracellular)
   Genes: IALB_1037

26. 5,10-Methylenetetrahydrofolate:D-alanine 2-hydroxymethyltransferase (MNXR14750_i), EC 2.1.2.7
   D-alanine zwitterion + (6R)-5,10-methylenetetrahydrofolate + H2O <=> 2-methylserine zwitterion + (6S)-5,6,7,8-tetrahydrofolate  (intracellular)
   Genes: IALB_0647 or IALB_1457